KBase model GCF_000013425.1: Terpenoid backbone biosynthesis
Organism: Staphylococcus aureus subsp. aureus NCTC 8325
11 reactions and 11 genes.
The model file names no subsystems; reactions are grouped by the subsystem or pathway that their identifiers have in BiGG, VMH, KEGG or MetaCyc, so a group may be only a fragment of its pathway.

- CTP + 2-C-methyl-D-erythritol4-phosphate ⇌ PPi + 4--cytidine5-diphospho-2-C-methyl-D-erythritol in the cytosol. CTP: 2-C-Methyl-D-erythritol 4-phosphate cytidylyltransferase (EC 2.7.7.60), encoded by SAOUHSC_00220 and ispD.
- ATP + 4--cytidine5-diphospho-2-C-methyl-D-erythritol ⇌ ADP + H+ + 2-phospho-4--cytidine5-diphospho-2-C-methyl-D-erythritol in the cytosol. ATP:4-(Cytidine 5'-diphospho)-2-C-methyl-D-erythritol 2-phosphotransferase (EC 2.7.1.148), encoded by ipk.
- 2 NADPH + 2 H+ + HMG-CoA → 2 NADP + CoA + Mevalonic acid in the cytosol. (R)-Mevalonate:NADP+ oxidoreductase (CoA acylating) (EC 1.1.1.34), no gene assigned.
- ATP + Mevalonic acid ⇌ ADP + H+ + 5-phosphomevalonate in the cytosol. ATP:(R)-mevalonate 5-phosphotransferase (EC 2.7.1.36), encoded by SAOUHSC_00577.
- ATP + H+ + 5-phosphomevalonate ⇌ ADP + 5-diphosphomevalonate in the cytosol. ATP:(R)-5-phosphomevalonate phosphotransferase (EC 2.7.4.2), encoded by SAOUHSC_00579.
- ATP + 5-diphosphomevalonate → ADP + Phosphate + CO2 + Isopentenyldiphosphate in the cytosol. ATP:(R)-5-diphosphomevalonate carboxy-lyase (adding ATP; isopentenyl-diphosphate-forming) (EC 4.1.1.33), encoded by SAOUHSC_00578.
- Isopentenyldiphosphate + Farnesyldiphosphate → PPi + H+ + Geranylgeranyl diphosphate in the cytosol. trans,trans-Farnesyl-diphosphate:isopentenyl-diphosphate farnesyltranstransferase (EC 2.5.1.29), encoded by SAOUHSC_01486 or SAOUHSC_01488.
- Isopentenyldiphosphate ⇌ DMAPP in the cytosol. Isopentenyl-diphosphate delta3-delta2-isomerase (EC 5.3.3.2), encoded by SAOUHSC_02623.
- Isopentenyldiphosphate + DMAPP → PPi + H+ + Geranyldiphosphate in the cytosol. Dimethylallyl-diphosphate:isopentenyl-diphosphate (EC 2.5.1.1), encoded by SAOUHSC_01618.
- Isopentenyldiphosphate + Geranyldiphosphate → PPi + H+ + Farnesyldiphosphate in the cytosol. Geranyl-diphosphate:isopentenyl-diphosphate geranyltrans-transferase (EC 2.5.1.10), encoded by SAOUHSC_01618.
- 8 Isopentenyldiphosphate + Farnesyldiphosphate ⇌ 8 PPi + 8 H+ + Bactoprenyl diphosphate in the cytosol. Undecaprenyl diphosphate synthase (EC 2.5.1.31), encoded by SAOUHSC_01237.